D-Amino acid metabolism - Allobosea sp. F3-2
KEGG pathway bof00470
Organism: Allobosea sp. F3-2 (Prokaryotes > Bacteria > Alphaproteobacteria > Allobosea)
Projected from a reference pathway through KEGG orthologs, so not all of it need apply to this organism.
Class: Metabolism > Metabolism of other amino acids

Hydroxyproline degradation, trans-4-hydroxy-L-proline => 2-oxoglutarate (module M00948, partly present)
1) Hydroxyproline <=> cis-4-Hydroxy-D-proline (R03296, EC 5.1.1.8). Catalysed by 4-hydroxyproline epimerase: FQV39_08040.
2) cis-4-Hydroxy-D-proline => 1-Pyrroline-4-hydroxy-2-carboxylate. Reaction R11428. No gene is listed for this step.
3) 1-Pyrroline-4-hydroxy-2-carboxylate => 2,5-Dioxopentanoate. 1-Pyrroline-4-hydroxy-2-carboxylate + H2O <=> 2,5-Dioxopentanoate + Ammonia (R02280, EC 3.5.4.22). Catalysed by 1-pyrroline-4-hydroxy-2-carboxylate deaminase: FQV39_08035.
4) 2,5-Dioxopentanoate => 2-Oxoglutarate. 2,5-Dioxopentanoate + NADP+ + H2O <=> 2-Oxoglutarate + NADPH + H+ (R00264, EC 1.2.1.26). Catalysed by 2,5-dioxopentanoate dehydrogenase: FQV39_32345.

Further reactions
D-Ornithine <=> 5-Amino-2-oxopentanoic acid. D-Ornithine + 2-Oxo acid <=> 5-Amino-2-oxopentanoic acid + D-Amino acid (R02459, EC 2.6.1.21). Catalysed by D-alanine transaminase: FQV39_11190.
D-Arginine <=> 5-Guanidino-2-oxopentanoate. D-Arginine + 2-Oxo acid <=> 5-Guanidino-2-oxopentanoate + D-Amino acid (R02924, EC 2.6.1.21). Catalysed by D-alanine transaminase: FQV39_11190.
L-Arginine <=> D-Arginine (R00567, EC 5.1.1.10). Catalysed by amino-acid racemase: FQV39_28420.
L-Alanine <=> D-Alanine (R00401, EC 5.1.1.1). Catalysed by alanine racemase: alr (FQV39_30585), alr (FQV39_02105).
D-Alanine <=> Pyruvate. D-Alanine + 2-Oxoglutarate <=> Pyruvate + D-Glutamate (R01148, EC 2.6.1.21). Catalysed by D-alanine transaminase: FQV39_11190.
D-Alanine => D-Alanyl-D-alanine. ATP + 2 D-Alanine <=> ADP + Orthophosphate + D-Alanyl-D-alanine (R01150, EC 6.3.2.4). Catalysed by D-alanine-D-alanine ligase: FQV39_28140, FQV39_09790.
D-Alanine <=> Pyruvate. D-Amino acid + Pyruvate <=> 2-Oxo acid + D-Alanine (R01344, EC 2.6.1.21). Catalysed by D-alanine transaminase: FQV39_11190.
L-Glutamine <=> D-Glutamine (R00579, EC 5.1.1.10). Catalysed by amino-acid racemase: FQV39_28420.
D-Glutamine => D-Glutamate. D-Glutamine + H2O <=> D-Glutamate + Ammonia (R01579, EC 3.5.1.2). Catalysed by glutaminase: FQV39_18690; phosphoribosylformylglycinamidine synthase subunit PurQ / glutaminase: purQ (FQV39_20060).
D-Glutamate => 5-Oxo-D-proline. D-Glutamate <=> 5-Oxo-D-proline + H2O (R01583, EC 4.2.1.48). Catalysed by D-glutamate cyclase: FQV39_07995.
D-Glutamate => UDP-N-acetylmuramoyl-L-alanyl-D-glutamate. ATP + UDP-N-acetylmuramoyl-L-alanine + D-Glutamate <=> ADP + Orthophosphate + UDP-N-acetylmuramoyl-L-alanyl-D-glutamate (R02783, EC 6.3.2.9). Catalysed by UDP-N-acetylmuramoylalanine--D-glutamate ligase: FQV39_28085.
N-Acetyl-D-glutamate <=> N-Acetyl-L-glutamate (R13097, EC 5.1.1.25). Catalysed by L-Ala-D/L-Glu epimerase / N-acetyl-D-glutamate racemase: FQV39_29935.
L-Glutamate <=> D-Glutamate (R00260, EC 5.1.1.3). Catalysed by glutamate racemase: FQV39_00255.
L-Serine <=> D-Serine (R00589, EC 5.1.1.10). Catalysed by amino-acid racemase: FQV39_28420.
L-Ornithine <=> D-Ornithine (R00672, EC 5.1.1.10). Catalysed by amino-acid racemase: FQV39_28420.
D-Phenylalanine => Phenylpyruvate. D-Phenylalanine + H2O + Quinone <=> Phenylpyruvate + Ammonia + Hydroquinone (R01374, EC 1.4.5.1). Catalysed by D-amino-acid dehydrogenase: FQV39_21690, FQV39_21730, FQV39_10340, FQV39_07100.
D-Phenylalanine <=> Phenylpyruvate. D-Phenylalanine + 2-Oxoglutarate <=> Phenylpyruvate + D-Glutamate (R01582, EC 2.6.1.21). Catalysed by D-alanine transaminase: FQV39_11190.
L-Cysteine <=> D-Cysteine (R00903, EC 5.1.1.10). Catalysed by amino-acid racemase: FQV39_28420.
D-Cysteine => Pyruvate. D-Cysteine + H2O <=> Hydrogen sulfide + Ammonia + Pyruvate (R01874, EC 4.4.1.15). Catalysed by D-cysteine desulfhydrase: FQV39_16815.
L-Proline <=> D-Proline (R01255, EC 5.1.1.4). Catalysed by proline racemase: FQV39_30770.
D-Threonine <=> Acetaldehyde + Glycine. D-Threonine <=> Glycine + Acetaldehyde (R08195, EC 4.1.2.42). Catalysed by D-threonine aldolase: FQV39_20585.
LL-2,6-Diaminoheptanedioate <=> meso-2,6-Diaminoheptanedioate (R02735, EC 5.1.1.7). Catalysed by diaminopimelate epimerase: FQV39_27220.
meso-2,6-Diaminoheptanedioate => L-Lysine. meso-2,6-Diaminoheptanedioate <=> L-Lysine + CO2 (R00451, EC 4.1.1.20). Catalysed by diaminopimelate decarboxylase: lysA (FQV39_25100).
L-Lysine <=> D-Lysine (R00460, EC 5.1.1.10). Catalysed by amino-acid racemase: FQV39_28420.
D-Lysine => 6-Amino-2-oxohexanoate. D-Lysine + 2-Oxo acid <=> 6-Amino-2-oxohexanoate + D-Amino acid (R02851, EC 2.6.1.21). Catalysed by D-alanine transaminase: FQV39_11190.
